# Pertussis - Caballeronia sp. NK8
KEGG pathway cabk05133
Organism: Caballeronia sp. NK8 (Prokaryotes > Bacteria > Betaproteobacteria > Caballeronia)
The steps and any description are KEGG's general ones. This genome's genes are matched to them by orthology.
Class: Human Diseases > Infectious disease: bacterial

Pertussis, also known as whooping cough, is an acute respiratory infectious disease caused by a bacteria called Bordetella Pertussis. The characteristic symptoms are paroxysmal cough, inspiratory wheezing and post-tussive vomiting. Following the inhalation of respiratory secretions from an infected individual, bacteria enter the upper respiratory tract and adhere to epithelial cells. Several adhesion factors have been implicated: the filamentous hemagglutinin (FHA), fimbriae, and pertactin (Prn). Pertussis toxin (Ptx) and adenylate cyclase toxin (ACT) have been identified so far as major protein toxins of B. pertussis. PTX is a hexameric AB5-type exotoxin. Catalytic A subunit catalyzes the ADP-ribosylation of the Gi subunits of the heterotrimeric G protein, then inhibits multiple downstream pathways. ACT is able to penetrate the cytoplasmic membrane of host cells and becomes activated through the cleavage and the binding of calmodulin (CaM). Activated ACT converts ATP to cyclic AMP and subverts cellular signaling pathways.

[Interactions and regulation (reference wiring, genes placed by orthology)]
Magnesium sulfate is linked to NK8_32150 [evgS] (relation type not given).
Nicotinate is linked to NK8_32150 [evgS] (relation type not given).
NK8_64750 [fhaB]/NK8_79410 [fhaB] is linked to Glycolipid (relation type not given).

[Genes]
NK8_61090: fimbria/pilus outer membrane usher protein [K07347]
NK8_32150: transporter substrate-binding domain-containing protein [K07679; EC 2.7.13.3]
NK8_36770: HlyD family efflux transporter periplasmic adaptor subunit [K11003]
NK8_64880: HlyD family type I secretion periplasmic adaptor subunit [K11003]
NK8_36750: cyclic nucleotide-binding domain-containing protein [K11004]
NK8_64870: type I secretion system permease/ATPase [K11004]
NK8_15490: TolC family outer membrane protein [K12340]
NK8_40910: hypothetical protein [K12340]
NK8_56750: TolC family protein [K12340]
NK8_64890: TolC family protein [K12340]
NK8_64750: hemagglutinin repeat-containing protein [K15125]
NK8_79410: hemagglutinin repeat-containing protein [K15125]
